One subsystem of AGORA2 Helicobacter pylori Hp P 2, a genome-scale metabolic model of Helicobacter pylori Hp P 2, version 2.01: 4 reactions and 1 gene.
Reactions are grouped by the subsystem they have in other AGORA2 strains.

reaction | equation | compartment | EC | gene rule | PMID
Chloramphenicol Microbiota nitroreduction | Chloramphenicol + H+ + NADPH <-> H2O + NADP+ + Nitrosochloramphenicol | cytoplasm | - | 992073.3.723.peg | -
Cytochrome Cbb3 oxidase (Ubiquinol), periplasmatic | 4 H+ [cytoplasm] + 0.5 O2 [cytoplasm] + Ubiquinol-8 [cytoplasm] -> H2O [cytoplasm] + 4 H+ [periplasm] + Ubiquinone-8 [cytoplasm] | several | - | - | -
Clonazepam Microbiota nitroreduction | Clonazepam + 3 H+ + 3 NADPH <-> 7-Aminoclonazepam + 2 H2O + 3 NADP+ | cytoplasm | - | 992073.3.723.peg | -
Nitrazepam Microbiota nitroreduction | 3 H+ + 3 NADPH + Nitrazepam, Benzalin, Neozepam <-> 7-Amino Nitrozepam + 2 H2O + 3 NADP+ | cytoplasm | - | 992073.3.723.peg | -

Subsystem: Drug metabolism